Cardiolipin Biosynthesis CL(15:1(11Z)/16:1(9Z)/15:1(11Z)/16:1(9Z)) (SMP0011205, PW012063)

Organism: Saccharomyces cerevisiae
Category: Metabolic

Description
The biosynthesis of cardiolipin (CL) begins in the endoplasmic reticulum. Glycerone phosphate interacts with an NADPH resulting in the release of NADP and glycerol 3-phosphate. Glycerol 3-phosphate reacts with glycerol-3-phosphate O-acyltransferase resulting in the release of 1-acyl-sn-glycerol 3-phosphate (lysophosphatidic acid or LysoPA). The resulting compound reacts with an acyl-CoA via lysophosphatidate acyltransferase, resulting in the release of a phosphatidic acid (PA or 1,2-diacyl-sn-glycerol 3-phosphate). Phosphatidic acid is transported to the mitochondrial outer membrane. Once in, it gets transported into the mitochondrial inner membrane. The phosphatidic acid reacts with cytidine triphosphate through a phosphatidate cytidyltransferase resulting in the release of a CDP-diacylglycerol (CDP-DG). The resulting compound reacts with a glycerol 3-phosphate through a CDP-diacylglycerol-glycerol-3-phosphate 3-phosphatidyltransferase resulting in the release of cytidine monophosphate and phosphatidylglycerophosphate (PGP). PGP reacts with phosphatidylglycerophosphatase GEP4 resulting in the release of phosphatidylglycerol (PG). PG reacts with a CDP-DG through a cardiolipin synthase resulting in the release of CL and cytidine monophosphate. Cardiolipin remodelling begins with the removal of an acyl chain to form 1-monolysocardiolipin (1-MLCL) via the lipase Cld1p. This is followed by the enzyme Taz1p transferring an acyl chain from a phospholipid (e.g. phosphatidylcholine) to reform cardiolipin.

Reactions
1. Hydrogen Ion + Glycerone phosphate + NADPH => NADP + Glycerol 3-phosphate
2. (2E)-Hexadecenoyl-CoA + Glycerol 3-phosphate => Coenzyme A + 1-palmitoylglycerol 3-phosphate; catalyst: Glycerol-3-phosphate O-acyltransferase (GPT2, SCT1)
3. Palmityl-CoA + 1-palmitoylglycerol 3-phosphate => Coenzyme A + PA(15:1(11Z)/16:1(9Z)); catalyst: oleoyl-CoA: lysophosphatidate acyltransferase (LOA1, ALE1, TGL4, SLC1, TGL5)
4. Transport: PA(15:1(11Z)/16:1(9Z)) [Mitochondrial Outer Membrane] => PA(15:1(11Z)/16:1(9Z)) [Inner Membrane]; transporter: Ups1/Mdm35p heterodimer (UPS1, MDM35)
5. Transport: PA(15:1(11Z)/16:1(9Z)) [Endoplasmic Reticulum] => PA(15:1(11Z)/16:1(9Z)) [Mitochondrial Outer Membrane]; transporter: ERMES COMPLEX (MMM1, MDM12, MDM10, MDM34)
6. PA(15:1(11Z)/16:1(9Z)) + Cytidine triphosphate + Hydrogen Ion => CDP-DG(15:1(11Z)/16:1(9Z)) + Pyrophosphate; catalyst: Phosphatidate cytidylyltransferase (CDS1, TAM41); EC 2.7.7.41
7. CDP-DG(15:1(11Z)/16:1(9Z)) + Glycerol 3-phosphate => Cytidine monophosphate + Hydrogen Ion + PGP(15:1(11Z)/16:1(9Z)); catalyst: CDP-diacylglycerol--glycerol-3-phosphate 3-phosphatidyltransferase (PGS1); EC 2.7.8.5
8. Water + PGP(15:1(11Z)/16:1(9Z)) => PG(15:1(11Z)/16:1(9Z)) + Phosphate; catalyst: Phosphatidylglycerophosphatase GEP4, mitochondrial (GEP4); EC 3.1.3.27
9. CDP-DG(15:1(11Z)/16:1(9Z)) + PG(15:1(11Z)/16:1(9Z)) => Cytidine monophosphate + Hydrogen Ion + CL(15:1(11Z)/16:1(9Z)/15:1(11Z)/16:1(9Z)); catalyst: Cardiolipin synthase (CMP-forming) (CRD1); EC 2.7.8.41
10. CL(15:1(11Z)/16:1(9Z)/15:1(11Z)/16:1(9Z)) => CL(15:1(11Z)/16:1(9Z)/15:1(11Z)/16:1(9Z)) (the change is not specified)
11. CL(15:1(11Z)/16:1(9Z)/15:1(11Z)/16:1(9Z)) => 1-MLCL(0:0/16:0/16:0/16:0); catalyst: lipase Cldp1 (CENPK1137D_3078)
12. 1-MLCL(0:0/16:0/16:0/16:0) => 2-MLCL(16:0/16:0/16:0/0:0)
13. 2-MLCL(16:0/16:0/16:0/0:0) => 2-MLCL(16:0/16:0/16:0/0:0) (the change is not specified)
14. 2-MLCL(16:0/16:0/16:0/0:0) => CL(15:1(11Z)/16:1(9Z)/15:1(11Z)/16:1(9Z)); catalyst: transacylase Taz1p (CENPK1137D_1833)

Proteins
Glycerol-3-phosphate O-acyltransferase 2 (GPT2, P36148); Glycerol-3-phosphate O-acyltransferase 1 (SCT1, P32784); acyl-CoA:lyso-phospholipid acyltransferase (ALE1, Q08548); Probable 1-acyl-sn-glycerol-3-phosphate acyltransferase (SLC1, P33333); Lipase 4 (TGL4, P36165); Lysophosphatidic acid:oleoyl-CoA acyltransferase 1 (LOA1, Q06508); Lipase 5 (TGL5, Q12043); CDP-diacylglycerol--glycerol-3-phosphate 3-phosphatidyltransferase (PGS1, P25578); Phosphatidate cytidylyltransferase, mitochondrial (TAM41, P53230); Phosphatidylglycerophosphatase GEP4, mitochondrial (GEP4, P38812); Protein UPS1, mitochondrial (UPS1, Q05776); Mitochondrial distribution and morphology protein 34 (MDM34, P53083); Phosphatidate cytidylyltransferase (CDS1, P38221); Mitochondrial distribution and morphology protein 35 (MDM35, O60200); Maintenance of mitochondrial morphology protein 1 (MMM1, P41800); Mitochondrial distribution and morphology protein 10 (MDM10, P18409); Mitochondrial distribution and morphology protein 12 (MDM12, Q92328); Cardiolipin synthase (CMP-forming) (CRD1, Q07560); lipase Cldp1 (CENPK1137D_3078, N1P9W4); transacylase Taz1p (CENPK1137D_1833, N1NWI7)

Metabolites
(2E)-Hexadecenoyl-CoA; 1-MLCL(0:0/16:0/16:0/16:0); 1-palmitoylglycerol 3-phosphate; 2-MLCL(16:0/16:0/16:0/0:0); CDP-DG(15:1(11Z)/16:1(9Z)); CL(15:1(11Z)/16:1(9Z)/15:1(11Z)/16:1(9Z)); Coenzyme A; Cytidine monophosphate; Cytidine triphosphate; Glycerol 3-phosphate; Glycerone phosphate; Hydrogen Ion; NADP; NADPH; PA(15:1(11Z)/16:1(9Z)); PG(15:1(11Z)/16:1(9Z)); PGP(15:1(11Z)/16:1(9Z)); Palmityl-CoA; Phosphate; Pyrophosphate; Water